Skeletal Muscle ['T1(81429)'] (ACabbia/tissueModels-distance): Cofactor and Prosthetic Group Biosynthesis
Organism: an organism or community that the file does not name
18 reactions and 20 genes.
The model file names no subsystems; reactions are grouped by the subsystem or pathway that their identifiers have in BiGG, VMH, KEGG or MetaCyc, so a group may be only a fragment of its pathway.

1. dephospho-CoA kinase (DPCOAK), EC 2.7.1.24
   ATP(4-) + 3'-dephospho-CoA(2-) => ADP(3-) + coenzyme A(4-) + H+  (cytoplasm)
   Genes: HGNC:29932

2. Gamma-glutamylcysteine synthetase (GLUCYS), EC 6.3.2.2
   ATP(4-) + L-cysteine + L-glutamate(1-) => ADP(3-) + L-gamma-glutamyl-L-cysteinate(1-) + H+ + phosphate  (cytoplasm)
   Genes: HGNC:4311 and HGNC:4312

3. glutathione synthetase (GTHS), EC 6.3.2.3
   ATP(4-) + L-gamma-glutamyl-L-cysteinate(1-) + glycine => ADP(3-) + glutathionate(1-) + H+ + phosphate  (cytoplasm)
   Genes: HGNC:4624

4. NAD nucleosidase (NADN), EC 3.2.2.5, 3.2.2.6, 3.5.1.-
   H2O + NAD(1-) => ADP-D-ribose(2-) + H+ + nicotinamide  (cytoplasm)

5. pantothenate kinase (PNTK), EC 2.7.1.33
   ATP(4-) + pantothenic acid => (R)-4'-phosphonatopantothenate(3-) + ADP(3-) + H+  (cytoplasm)
   Genes: HGNC:15894 or HGNC:19365 or HGNC:19366 or HGNC:8598

6. porphobilinogen synthase (PPBNGS), EC 4.2.1.24
   2 5-aminolevulinic acid => 2 H2O + H+ + porphobilinogen(1-)  (cytoplasm)
   Genes: HGNC:395

7. hydroxymethylbilane synthase (HMBS), EC 2.5.1.61, 4.3.1.8
   H2O + 4 porphobilinogen(1-) => preuroporphyrinogen(8-) + 4 ammonium  (cytoplasm)
   Genes: HGNC:4982

8. uroporphyrinogen-III synthase (UPP3S), EC 4.2.1.75
   preuroporphyrinogen(8-) => H2O + uroporphyrinogen III(8-)  (cytoplasm)
   Genes: HGNC:12592

9. uroporphyrinogen decarboxylase (uroporphyrinogen III) (UPPDC1), EC 4.1.1.37
   4 H+ + uroporphyrinogen III(8-) => 4 CO2 + coproporphyrinogen III(4-)  (cytoplasm)
   Genes: HGNC:12591

10. coproporphyrinogen oxidase (O2 required) (CPPPGO), EC 1.3.3.3
   coproporphyrinogen III(4-) + 2 H+ + dioxygen => 2 CO2 + 2 H2O + protoporphyrinogen(2-)  (cytoplasm)
   Genes: HGNC:2321

11. phosphopantothenoylcysteine decarboxylase (PPCDC), EC 4.1.1.36
   N-[(R)-4-phosphonatopantothenoyl]-L-cysteinate(3-) + H+ => CO2 + pantetheine 4'-phosphate(2-)  (cytoplasm)
   Genes: HGNC:28107

12. pyridoxamine kinase (PYDAMK), EC 2.7.1.35
   ATP(4-) + pyridoxaminium(1+) => ADP(3-) + H+ + pyridoxamine 5'-phosphate(1-)  (cytoplasm)
   Genes: HGNC:8819

13. pyridoxine kinase (PYDXNK), EC 2.7.1.35
   ATP(4-) + pyridoxine => ADP(3-) + H+ + pyridoxine 5'-phosphate(2-)  (cytoplasm)
   Genes: HGNC:8819

14. Pyridoxal 5-phosphate phosphatase (PYDXPP), EC 3.1.3.74
   H2O + pyridoxal 5'-phosphate(2-) => phosphate + pyridoxal  (cytoplasm)
   Genes: HGNC:30259

15. riboflavin kinase (RBFK), EC 2.7.1.26
   ATP(4-) + riboflavin => ADP(3-) + FMN(3-) + H+  (cytoplasm)
   Genes: HGNC:30324

16. isopentenyl-diphosphate D-isomerase (IPDDI), EC 5.3.3.2
   isopentenyl diphosphate(3-) <=> prenyl diphosphate(3-)  (cytoplasm)
   Genes: HGNC:23487 or HGNC:5387

17. dimethylallyltranstransferase (DMATT), EC 2.5.1.1
   prenyl diphosphate(3-) + isopentenyl diphosphate(3-) => geranyl diphosphate(3-) + diphosphate(3-)  (cytoplasm)
   Genes: HGNC:4249

18. geranyltranstransferase (GRTT), EC 2.5.1.10
   geranyl diphosphate(3-) + isopentenyl diphosphate(3-) => 2-trans,6-trans-farnesyl diphosphate(3-) + diphosphate(3-)  (cytoplasm)
   Genes: HGNC:4249